BiGGr 562_30350: Nucleotide Salvage Pathway
Organism: Escherichia coli (genome 562.30350)
150 reactions and 99 genes.
The model file names no subsystems; reactions are grouped by the subsystem or pathway that their identifiers have in BiGG, VMH, KEGG or MetaCyc, so a group may be only a fragment of its pathway.

- ADP-D-ribose(2-) + water => adenosine 5'-monophosphate(2-) + 2 hydron + D-ribofuranose 5-phosphate(2-) in the cytosol. ADPribose diphosphatase, encoded by FIEJCOKB_00325 or FIEJCOKB_00675.
- adenosine 5'-monophosphate(2-) + ITP(4-) <=> ADP(3-) + IDP(3-) in the cytosol. adentylate kinase (ITP), encoded by FIEJCOKB_03509.
- ATP(4-) + dGDP(3-) <=> ADP(3-) + dGTP(4-) in the cytosol. nucleoside-diphosphate kinase (ATP:dGDP) (EC 2.7.4.6), encoded by FIEJCOKB_03509 or FIEJCOKB_01303.
- ATP(4-) + dUDP(3-) <=> ADP(3-) + dUTP(4-) in the cytosol. nucleoside-diphosphate kinase (ATP:dUDP) (EC 2.7.4.6), encoded by FIEJCOKB_03509 or FIEJCOKB_01303.
- ATP(4-) + dADP(3-) <=> ADP(3-) + dATP(4-) in the cytosol. nucleoside-diphosphate kinase (ATP:dADP) (EC 2.7.4.6), encoded by FIEJCOKB_03509 or FIEJCOKB_01303.
- Reduced thioredoxin + ADP(3-) => Oxidized thioredoxin + dADP(3-) + water in the cytosol. Ribonucleoside-diphosphate reductase (ADP), encoded by (FIEJCOKB_01245 and (FIEJCOKB_01559 and FIEJCOKB_01558)) or (FIEJCOKB_04733 and (FIEJCOKB_01559 and FIEJCOKB_01558)).
- ATP(4-) + 2'-deoxyadenosine 5'-monophosphate(2-) <=> ADP(3-) + dADP(3-) in the cytosol. deoxyadenylate kinase (EC 2.7.4.11, 2.7.4.13, 2.7.4.3), encoded by FIEJCOKB_03509.
- ATP(4-) + uridine 5'-monophosphate(2-) <=> ADP(3-) + UDP(3-) in the cytosol. UMP kinase (EC 2.7.4.14, 2.7.4.22, 2.7.4.4), encoded by FIEJCOKB_02984 or FIEJCOKB_03807.
- ATP(4-) + dCDP(3-) <=> ADP(3-) + dCTP(4-) in the cytosol. nucleoside-diphosphate kinase (ATP:dCDP) (EC 2.7.4.6), encoded by FIEJCOKB_03509 or FIEJCOKB_01303.
- adenosine 5'-monophosphate(2-) + ATP(4-) <=> 2 ADP(3-) in the cytosol. adenylate kinase (EC 2.7.4.3), encoded by FIEJCOKB_03509.
- ATP(4-) + UDP(3-) <=> ADP(3-) + UTP(4-) in the cytosol. nucleoside-diphosphate kinase (ATP:UDP) (EC 2.7.4.6), encoded by FIEJCOKB_03509 or FIEJCOKB_01303.
- ATP(4-) + CDP(3-) <=> ADP(3-) + CTP(4-) in the cytosol. nucleoside-diphosphate kinase (ATP:CDP) (EC 2.7.4.6), encoded by FIEJCOKB_01303 or FIEJCOKB_03509.
- ATP(4-) + dTDP(3-) <=> ADP(3-) + dTTP(4-) in the cytosol. nucleoside-diphosphate kinase (ATP:dTDP) (EC 2.7.4.6), encoded by FIEJCOKB_03509 or FIEJCOKB_01303.
- ATP(4-) + 2'-deoxyguanosine 5'-monophosphate(2-) <=> ADP(3-) + dGDP(3-) in the cytosol. deoxyguanylate kinase (dGMP:ATP) (EC 2.7.4.12, 2.7.4.13, 2.7.4.8), encoded by FIEJCOKB_00063.
- ATP(4-) + dTMP(2-) <=> ADP(3-) + dTDP(3-) in the cytosol. dTMP kinase (EC 2.7.4.12, 2.7.4.13, 2.7.4.9), encoded by FIEJCOKB_02820.
- ATP(4-) + GDP(3-) <=> ADP(3-) + GTP(4-) in the cytosol. nucleoside-diphosphate kinase (ATP:GDP) (EC 2.7.4.6), encoded by FIEJCOKB_03509 or FIEJCOKB_01303.
- adenosine 5'-monophosphate(2-) + GTP(4-) <=> ADP(3-) + GDP(3-) in the cytosol. adentylate kinase (GTP) (EC 2.7.4.10, 2.7.4.4), encoded by FIEJCOKB_03509.
- ATP(4-) + cytidine 5'-monophosphate(2-) <=> ADP(3-) + CDP(3-) in the cytosol. cytidylate kinase (CMP) (EC 2.7.4.14, 2.7.4.25), encoded by FIEJCOKB_02984.
- ATP(4-) + 2'-deoxycytosine 5'-monophosphate(2-) <=> ADP(3-) + dCDP(3-) in the cytosol. cytidylate kinase (dCMP) (EC 2.7.4.13, 2.7.4.14, 2.7.4.25), encoded by FIEJCOKB_02984.
- ATP(4-) + guanosine 5'-monophosphate(2-) <=> ADP(3-) + GDP(3-) in the cytosol. guanylate kinase (GMP:ATP) (EC 2.7.4.8), encoded by FIEJCOKB_00063.
- Glutaredoxin (reduced) + ADP(3-) => Glutaredoxin (oxidized) + dADP(3-) + water in the cytosol. Ribonucleoside-diphosphate reductase (ADP) (glutaredoxin), encoded by ((FIEJCOKB_01174 and FIEJCOKB_01173) and FIEJCOKB_02853) or ((FIEJCOKB_01174 and FIEJCOKB_01173) and FIEJCOKB_00099) or (FIEJCOKB_03152 and (FIEJCOKB_01174 and FIEJCOKB_01173)) or ((FIEJCOKB_01174 and FIEJCOKB_01173) and FIEJCOKB_02237).
- GDP(3-) + water => guanosine 5'-monophosphate(2-) + hydron + hydrogenphosphate in the cytosol. nucleoside-diphosphatase (GDP) (EC 3.6.1.42, 3.6.1.5, 3.6.1.6), encoded by FIEJCOKB_02784 or FIEJCOKB_00095.
- guanosine 5'-monophosphate(2-) + water => guanosine + hydrogenphosphate in the cytosol. 5'-nucleotidase (GMP) (EC 3.1.3.5), encoded by FIEJCOKB_01100 or FIEJCOKB_00323 or FIEJCOKB_03331.
- guanosine + hydrogenphosphate <=> guanine + alpha-D-ribose 1-phosphate(2-) in the cytosol. purine-nucleoside phosphorylase (Guanosine) (EC 2.4.2.1, 2.4.2.15), encoded by FIEJCOKB_01397 or FIEJCOKB_04009.
- guanine + water + hydron => ammonium + 7H-xanthine in the cytosol. guanine deaminase (EC 3.5.4.3), encoded by FIEJCOKB_00946.
- 5-O-phosphonato-alpha-D-ribofuranosyl diphosphate(5-) + 7H-xanthine => diphosphate(3-) + 5'-xanthylate(2-) in the cytosol. xanthine phosphoribosyltransferase (EC 2.4.2.22, 2.4.2.8), encoded by FIEJCOKB_03700.
- ATP(4-) + hydron + nicotinate D-ribonucleotide(2-) <=> deamido-NAD(2-) + diphosphate(3-) in the cytosol. nicotinate-nucleotide adenylyltransferase (EC 2.7.7.1, 2.7.7.18), encoded by FIEJCOKB_03362.
- water + 5'-xanthylate(2-) => hydrogenphosphate + xanthosine in the cytosol. 5'-nucleotidase (XMP) (EC 3.1.3.5), encoded by FIEJCOKB_01100.
- hydrogenphosphate + xanthosine <=> alpha-D-ribose 1-phosphate(2-) + 7H-xanthine in the cytosol. purine-nucleoside phosphorylase (Xanthosine) (EC 2.4.2.-, 2.4.2.1), encoded by FIEJCOKB_01397.
- hydrogenphosphate + uridine <=> alpha-D-ribose 1-phosphate(2-) + uracil in the cytosol. pyrimidine-nucleoside phosphorylase (uracil) (EC 2.4.2.2, 2.4.2.3), encoded by FIEJCOKB_04667.
- adenosine + hydrogenphosphate <=> adenine + alpha-D-ribose 1-phosphate(2-) in the cytosol. purine-nucleoside phosphorylase (Adenosine) (EC 2.4.2.1), encoded by FIEJCOKB_04009.
- 2'-deoxyadenosine + hydrogenphosphate <=> 2-deoxy-alpha-D-ribose 1-phosphate(2-) + adenine in the cytosol. purine-nucleoside phosphorylase (Deoxyadenosine), encoded by FIEJCOKB_04009.
- 2'-deoxyuridine + hydrogenphosphate <=> 2-deoxy-alpha-D-ribose 1-phosphate(2-) + uracil in the cytosol. deoxyuridine phosphorylase, encoded by FIEJCOKB_04011 or FIEJCOKB_04009.
- hydrogenphosphate + thymidine <=> 2-deoxy-alpha-D-ribose 1-phosphate(2-) + thymine in the cytosol. thymidine phosphorylase (EC 2.4.2.2, 2.4.2.4), encoded by FIEJCOKB_04011.
- 2'-deoxyinosine + hydrogenphosphate <=> 2-deoxy-alpha-D-ribose 1-phosphate(2-) + hypoxanthine in the cytosol. purine-nucleoside phosphorylase (Deoxyinosine) (EC 2.4.2.1, 2.4.2.4), encoded by FIEJCOKB_04009 or FIEJCOKB_01397.
- 2'-deoxyguanosine + hydrogenphosphate <=> 2-deoxy-alpha-D-ribose 1-phosphate(2-) + guanine in the cytosol. purine-nucleoside phosphorylase (Deoxyguanosine) (EC 2.4.2.1, 2.4.2.4), encoded by FIEJCOKB_01397 or FIEJCOKB_04009.
- guanine + 5-O-phosphonato-alpha-D-ribofuranosyl diphosphate(5-) => guanosine 5'-monophosphate(2-) + diphosphate(3-) in the cytosol. guanine phosphoribosyltransferase (EC 2.4.2.22, 2.4.2.7, 2.4.2.8), encoded by FIEJCOKB_03860 or FIEJCOKB_03700.
- hypoxanthine + 5-O-phosphonato-alpha-D-ribofuranosyl diphosphate(5-) => IMP(2-) + diphosphate(3-) in the cytosol. hypoxanthine phosphoribosyltransferase (Hypoxanthine) (EC 2.4.2.8), encoded by FIEJCOKB_03700 or FIEJCOKB_03860.
- water + IMP(2-) => inosine + hydrogenphosphate in the cytosol. 5'-nucleotidase (IMP) (EC 3.1.3.5, 3.1.3.99), encoded by FIEJCOKB_01100 or FIEJCOKB_00323.
- inosine + hydrogenphosphate <=> hypoxanthine + alpha-D-ribose 1-phosphate(2-) in the cytosol. purine-nucleoside phosphorylase (Inosine) (EC 2.4.2.1, 2.4.2.15), encoded by FIEJCOKB_01397 or FIEJCOKB_04009.
- water + hypoxanthine + NAD(1-) => hydron + NADH(2-) + 7H-xanthine in the cytosol. hypoxanthine dehydrogenase (EC 1.17.1.4), encoded by FIEJCOKB_00963 and FIEJCOKB_00962 and FIEJCOKB_00961.
- adenosine + water + hydron => inosine + ammonium in the cytosol. Adenosine deaminase (EC 3.5.4.4), encoded by FIEJCOKB_02267.
- ATP(4-) + inosine => ADP(3-) + hydron + IMP(2-) in the cytosol. insosine kinase (EC 2.7.1.73), encoded by FIEJCOKB_03506.
- 2'-deoxyadenosine + water + hydron => 2'-deoxyinosine + ammonium in the cytosol. Deoxyadenosine deaminase (EC 3.5.4.4), encoded by FIEJCOKB_02267.
- adenine + water + hydron => hypoxanthine + ammonium in the cytosol. adenine deaminase (EC 3.5.4.2), encoded by FIEJCOKB_00034.
- cytidine + water + hydron => ammonium + uridine in the cytosol. cytidine deaminase (EC 3.5.4.5), encoded by FIEJCOKB_01650.
- ATP(4-) + uridine => ADP(3-) + hydron + uridine 5'-monophosphate(2-) in the cytosol. uridine kinase (ATP:Uridine), encoded by FIEJCOKB_01721.
- 2'-deoxycytidine + water + hydron => 2'-deoxyuridine + ammonium in the cytosol. deoxycytidine deaminase (EC 3.5.4.5), encoded by FIEJCOKB_01650.
- ATP(4-) + 2'-deoxyuridine => ADP(3-) + dUMP(2-) + hydron in the cytosol. deoxyuridine kinase (ATP:Deoxyuridine) (EC 2.7.1.145, 2.7.1.21), encoded by FIEJCOKB_02604.
- dUMP(2-) + (6R)-5,10-methylenetetrahydrofolate(2-) => dihydrofolate(2-) + dTMP(2-) in the cytosol. thymidylate synthase (EC 2.1.1.45), encoded by FIEJCOKB_00985.
- dTMP(2-) + water => hydrogenphosphate + thymidine in the cytosol. 5'-nucleotidase (dTMP) (EC 3.1.3.35, 3.1.3.5, 3.1.3.89), encoded by FIEJCOKB_01100 or FIEJCOKB_04020 or FIEJCOKB_01504.
- ATP(4-) + thymidine => ADP(3-) + dTMP(2-) + hydron in the cytosol. thymidine kinase (ATP:thymidine) (EC 2.7.1.145, 2.7.1.21), encoded by FIEJCOKB_02604.
- dCTP(4-) + water + hydron => dUTP(4-) + ammonium in the cytosol. dCTP deaminase (EC 3.5.4.13), encoded by FIEJCOKB_01722.
- dUTP(4-) + water => dUMP(2-) + hydron + diphosphate(3-) in the cytosol. dUTP diphosphatase (EC 3.6.1.-, 3.6.1.23, 3.6.1.9), encoded by FIEJCOKB_00070 or FIEJCOKB_01542.
- dUMP(2-) + water => 2'-deoxyuridine + hydrogenphosphate in the cytosol. 5'-nucleotidase (dUMP) (EC 3.1.3.5, 3.1.3.89), encoded by FIEJCOKB_01100 or FIEJCOKB_04020 or FIEJCOKB_01504.
- cytosine + water + hydron => ammonium + uracil in the cytosol. Cytosine deaminase (EC 3.5.4.1), encoded by FIEJCOKB_03630.
- 5-O-phosphonato-alpha-D-ribofuranosyl diphosphate(5-) + uracil => diphosphate(3-) + uridine 5'-monophosphate(2-) in the cytosol. uracil phosphoribosyltransferase (EC 2.4.2.9), encoded by FIEJCOKB_01327.
- water + uridine 5'-monophosphate(2-) => hydrogenphosphate + uridine in the cytosol. 5'-nucleotidase (UMP) (EC 3.1.3.5), encoded by FIEJCOKB_01100 or FIEJCOKB_04020 or FIEJCOKB_03331.
- GTP(4-) + uridine => GDP(3-) + hydron + uridine 5'-monophosphate(2-) in the cytosol. uridine kinase (GTP:Uridine) (EC 2.7.1.48), encoded by FIEJCOKB_01721.
- Glutaredoxin (reduced) + GDP(3-) => Glutaredoxin (oxidized) + dGDP(3-) + water in the cytosol. Ribonucleoside-diphosphate reductase (GDP) (glutaredoxin), encoded by (FIEJCOKB_03152 and (FIEJCOKB_01174 and FIEJCOKB_01173)) or ((FIEJCOKB_01174 and FIEJCOKB_01173) and FIEJCOKB_02853) or ((FIEJCOKB_01174 and FIEJCOKB_01173) and FIEJCOKB_02237) or ((FIEJCOKB_01174 and FIEJCOKB_01173) and FIEJCOKB_00099).
- Reduced thioredoxin + GDP(3-) => Oxidized thioredoxin + dGDP(3-) + water in the cytosol. Ribonucleoside-diphosphate reductase (GDP), encoded by (FIEJCOKB_04733 and (FIEJCOKB_01559 and FIEJCOKB_01558)) or (FIEJCOKB_01245 and (FIEJCOKB_01559 and FIEJCOKB_01558)).
- GDP(3-) + hydron + phosphonatoenolpyruvate => GTP(4-) + pyruvate in the cytosol. Pyruvate Kinase (Anaerobic, GTP forming) (EC 2.7.1.40), encoded by FIEJCOKB_02040.
- cytidine + GTP(4-) => cytidine 5'-monophosphate(2-) + GDP(3-) + hydron in the cytosol. cytidine kinase (GTP), encoded by FIEJCOKB_01721.
- cytidine 5'-monophosphate(2-) + water => cytidine + hydrogenphosphate in the cytosol. 5'-nucleotidase (CMP) (EC 3.1.3.5, 3.1.3.91), encoded by FIEJCOKB_01100 or FIEJCOKB_03331.
- ATP(4-) + cytidine => ADP(3-) + cytidine 5'-monophosphate(2-) + hydron in the cytosol. cytidine kinase (ATP) (EC 2.7.1.213, 2.7.1.48), encoded by FIEJCOKB_01721.
- cytidine 5'-monophosphate(2-) + water => cytosine + D-ribofuranose 5-phosphate(2-) in the cytosol. CMP nucleosidase (EC 3.2.2.10), no gene assigned.
- 5,6-dihydrouracil + NAD(1-) <=> hydron + NADH(2-) + uracil in the cytosol. dihydrouracil dehydrogenase (NAD) (EC 1.3.1.1), encoded by FIEJCOKB_01646 and FIEJCOKB_01647.
- (Z)-3-aminoacrylate + water + hydron => 3-oxopropanoate + ammonium in the cytosol. 3-aminoacrylate hydrolase (EC 3.5.1.-), encoded by FIEJCOKB_02901.
- hydron + 3-oxopropanoate + NADPH(4-) => 3-hydroxypropionate + NADP(3-) in the cytosol. malonic semialdehyde reductase (EC 1.1.1.-, 1.1.1.298), encoded by FIEJCOKB_02902 or FIEJCOKB_02318.
- 2 Flavodoxin reduced + ATP(4-) + 2 hydron => 2 Flavodoxin semi oxidized + dATP(4-) + water in the cytosol. Ribonucleoside-triphosphate reductase (ATP) (flavodoxin), encoded by (FIEJCOKB_04570 and FIEJCOKB_03313 and FIEJCOKB_04208 and FIEJCOKB_04209) or (FIEJCOKB_04570 and FIEJCOKB_00934 and FIEJCOKB_04208 and FIEJCOKB_04209) or (FIEJCOKB_03313 and FIEJCOKB_04208) or (FIEJCOKB_00934 and FIEJCOKB_04208).
- dATP(4-) + water => 2'-deoxyadenosine 5'-monophosphate(2-) + hydron + diphosphate(3-) in the cytosol. Nucleoside triphosphate pyrophosphorylase (datp) (EC 3.6.1.19, 3.6.1.9), encoded by FIEJCOKB_02027 or FIEJCOKB_01064.
- 2'-deoxyadenosine 5'-monophosphate(2-) + water => 2'-deoxyadenosine + hydrogenphosphate in the cytosol. 5'-nucleotidase (dAMP) (EC 3.1.3.5, 3.1.3.89), encoded by FIEJCOKB_01100 or FIEJCOKB_01504.
- 2 Flavodoxin reduced + GTP(4-) + 2 hydron => 2 Flavodoxin semi oxidized + dGTP(4-) + water in the cytosol. Ribonucleoside-triphosphate reductase (GTP) (flavodoxin), encoded by (FIEJCOKB_04570 and FIEJCOKB_00934 and FIEJCOKB_04208 and FIEJCOKB_04209) or (FIEJCOKB_00934 and FIEJCOKB_04208) or (FIEJCOKB_04570 and FIEJCOKB_03313 and FIEJCOKB_04208 and FIEJCOKB_04209) or (FIEJCOKB_03313 and FIEJCOKB_04208).
- dGTP(4-) + water => 2'-deoxyguanosine 5'-monophosphate(2-) + hydron + diphosphate(3-) in the cytosol. Nucleoside triphosphate pyrophosphorylase (dgtp) (EC 3.6.1.-, 3.6.1.19, 3.6.1.9), encoded by FIEJCOKB_03889 or FIEJCOKB_01064.
- 2'-deoxyguanosine 5'-monophosphate(2-) + water => 2'-deoxyguanosine + hydrogenphosphate in the cytosol. 5'-nucleotidase (dGMP) (EC 3.1.3.5, 3.1.3.89), encoded by FIEJCOKB_01100 or FIEJCOKB_01504 or FIEJCOKB_00323.
- 2 Flavodoxin reduced + CTP(4-) + 2 hydron => 2 Flavodoxin semi oxidized + dCTP(4-) + water in the cytosol. Ribonucleoside-triphosphate reductase (CTP) (flavodoxin), encoded by (FIEJCOKB_04570 and FIEJCOKB_03313 and FIEJCOKB_04208 and FIEJCOKB_04209) or (FIEJCOKB_04570 and FIEJCOKB_00934 and FIEJCOKB_04208 and FIEJCOKB_04209) or (FIEJCOKB_00934 and FIEJCOKB_04208) or (FIEJCOKB_03313 and FIEJCOKB_04208).
- dCTP(4-) + water => 2'-deoxycytosine 5'-monophosphate(2-) + hydron + diphosphate(3-) in the cytosol. Nucleoside triphosphate pyrophosphorylase (dctp) (EC 3.6.1.12, 3.6.1.65, 3.6.1.9), encoded by FIEJCOKB_01542 or FIEJCOKB_01064 or FIEJCOKB_02130.
- 2'-deoxycytosine 5'-monophosphate(2-) + water => 2'-deoxycytidine + hydrogenphosphate in the cytosol. 5'-nucleotidase (dCMP) (EC 3.1.3.5, 3.1.3.89), encoded by FIEJCOKB_01100 or FIEJCOKB_01504.
- 2 Flavodoxin reduced + 2 hydron + UTP(4-) => 2 Flavodoxin semi oxidized + dUTP(4-) + water in the cytosol. Ribonucleoside-triphosphate reductase (UTP) (flavodoxin), encoded by (FIEJCOKB_04570 and FIEJCOKB_03313 and FIEJCOKB_04208 and FIEJCOKB_04209) or (FIEJCOKB_04570 and FIEJCOKB_00934 and FIEJCOKB_04208 and FIEJCOKB_04209) or (FIEJCOKB_03313 and FIEJCOKB_04208) or (FIEJCOKB_00934 and FIEJCOKB_04208).
- CDP(3-) + hydron + phosphonatoenolpyruvate => CTP(4-) + pyruvate in the cytosol. Pyruvate Kinase (Anaerobic, CTP forming) (EC 2.7.1.40), encoded by FIEJCOKB_02040.
- CTP(4-) + water => cytidine 5'-monophosphate(2-) + hydron + diphosphate(3-) in the cytosol. Nucleoside triphosphate pyrophosphorylase (ctp) (EC 3.6.1.65, 3.6.1.8, 3.6.1.9), encoded by FIEJCOKB_02130 or FIEJCOKB_01064.
- 2 ATP(4-) + hydron => P(1),P(4)-bis(5'-adenosyl) tetraphosphate(4-) + diphosphate(3-) in the cytosol. Ap4A synthetase (EC 2.7.7), encoded by FIEJCOKB_04323.
- P(1),P(4)-bis(5'-adenosyl) tetraphosphate(4-) + water => 2 ADP(3-) + 2 hydron in the cytosol. Ap4A hydrolase (EC 3.6.1.41), encoded by FIEJCOKB_03940.
- hydron + phosphonatoenolpyruvate + UDP(3-) => pyruvate + UTP(4-) in the cytosol. Pyruvate Kinase (Anaerobic, UTP forming) (EC 2.7.1.40), encoded by FIEJCOKB_02040.
- water + UTP(4-) => hydron + diphosphate(3-) + uridine 5'-monophosphate(2-) in the cytosol. Nucleoside triphosphate pyrophosphorylase (utp) (EC 3.6.1.8, 3.6.1.9), encoded by FIEJCOKB_01064 or FIEJCOKB_00476.
- dTDP(3-) + hydron + phosphonatoenolpyruvate => dTTP(4-) + pyruvate in the cytosol. Pyruvate Kinase (Anaerobic, dTTP forming), encoded by FIEJCOKB_02040.
- dTTP(4-) + water => dTMP(2-) + hydron + diphosphate(3-) in the cytosol. Nucleoside triphosphate pyrophosphorylase (dttp) (EC 3.6.1.19, 3.6.1.9), encoded by FIEJCOKB_01064 or FIEJCOKB_01542 or FIEJCOKB_00476.
- hydron + NADH(2-) + dioxygen + uracil => NAD(1-) + ureidoperacrylic acid in the cytosol. pyrimidine oxygenase, encoded by FIEJCOKB_02903 and FIEJCOKB_02898.
- water + NAD(1-) + 7H-xanthine => hydron + NADH(2-) + 7H-purine-2,6,8-triol in the cytosol. xanthine dehydrogenase (EC 1.17.1.4), encoded by FIEJCOKB_00963 and FIEJCOKB_00962 and FIEJCOKB_00961.
- dATP(4-) + water + hydron => dITP(4-) + ammonium in the cytosol. dATP amine hydrolysis (spontaneous), spontaneous (no gene).
- dITP(4-) + water => 2'-deoxyinosine 5'-phosphate(2-) + hydron + diphosphate(3-) in the cytosol. Nucleoside triphosphate pyrophosphorylase (ditp) (EC 3.6.1.-, 3.6.1.66), encoded by FIEJCOKB_00873.
- 2'-deoxyinosine 5'-phosphate(2-) + water => 2'-deoxyinosine + hydrogenphosphate in the cytosol. 5'-nucleotidase (dIMP), encoded by FIEJCOKB_01100 or FIEJCOKB_01504 or FIEJCOKB_00323.
- ATP(4-) + water + hydron => ITP(4-) + ammonium in the cytosol. ATP amine hydrolysis (spontaneous) (EC 3.5.4.17, 3.5.4.18), spontaneous (no gene).
- water + ITP(4-) => hydron + IMP(2-) + diphosphate(3-) in the cytosol. Nucleoside triphosphate pyrophosphorylase (itp), encoded by FIEJCOKB_00873.
- GTP(4-) + water + hydron => ammonium + XTP(4-) in the cytosol. GTP amine hydrolysis (spontaneous), spontaneous (no gene).
- water + XTP(4-) => hydron + diphosphate(3-) + 5'-xanthylate(2-) in the cytosol. Nucleoside triphosphate pyrophosphorylase (xtp), encoded by FIEJCOKB_00873.
- carbamate + 2 hydron => carbon dioxide + ammonium in the cytosol. carbamate deaminase (EC 3.5.1.110, 4.2.1.104), spontaneous (no gene).
- water + XTP(4-) => hydron + hydrogenphosphate + XDP(3-) in the cytosol. nucleoside-triphosphatase (XTP) (EC 3.6.1), encoded by FIEJCOKB_03999.
- water + ITP(4-) => hydron + IDP(3-) + hydrogenphosphate in the cytosol. nucleoside-triphosphatase (ITP) (EC 3.6.1, 3.6.1.5), encoded by FIEJCOKB_04290 or FIEJCOKB_03999.
- dITP(4-) + water => 2'-deoxyinosine 5'-diphosphate(3-) + hydron + hydrogenphosphate in the cytosol. nucleoside-triphosphatase (dITP), encoded by FIEJCOKB_03999.
- NADH(2-) + (Z)-3-aminoperacrylic acid => (Z)-3-aminoacrylate + water + NAD(1-) in the cytosol. peroxyaminoacrylate reductase, encoded by FIEJCOKB_02900.
- water + ureidoperacrylic acid => carbamate + hydron + (Z)-3-aminoperacrylic acid in the cytosol. peroxyureidoacrylate hydrolase (EC 3.5.1.110), encoded by FIEJCOKB_02899.
- CTP(4-) + water => CDP(3-) + hydron + hydrogenphosphate in the cytosol. nucleoside-triphosphatase (CTP) (EC 3.6.1.15, 3.6.1.5), encoded by FIEJCOKB_04290.
- CDP(3-) + water => cytidine 5'-monophosphate(2-) + hydron + hydrogenphosphate in the cytosol. nucleoside-diphosphatase (CDP) (EC 3.6.1.5, 3.6.1.6), encoded by FIEJCOKB_00095.
- Reduced thioredoxin + CDP(3-) => Oxidized thioredoxin + dCDP(3-) + water in the cytosol. Ribonucleoside-diphosphate reductase (CDP), encoded by (FIEJCOKB_04733 and (FIEJCOKB_01559 and FIEJCOKB_01558)) or (FIEJCOKB_01245 and (FIEJCOKB_01559 and FIEJCOKB_01558)).
- Glutaredoxin (reduced) + CDP(3-) => Glutaredoxin (oxidized) + dCDP(3-) + water in the cytosol. Ribonucleoside-diphosphate reductase (CDP) (glutaredoxin), encoded by (FIEJCOKB_03152 and (FIEJCOKB_01174 and FIEJCOKB_01173)) or ((FIEJCOKB_01174 and FIEJCOKB_01173) and FIEJCOKB_00099) or ((FIEJCOKB_01174 and FIEJCOKB_01173) and FIEJCOKB_02853) or ((FIEJCOKB_01174 and FIEJCOKB_01173) and FIEJCOKB_02237).
- dGTP(4-) + water => 2'-deoxyguanosine + triphosphate(4-) in the cytosol. Nucleoside triphosphate tripolyhydrolase (EC 3.1.5.1), encoded by FIEJCOKB_03816.
- GTP(4-) + water => guanosine 5'-monophosphate(2-) + hydron + diphosphate(3-) in the cytosol. Nucleoside triphosphate pyrophosphorylase (gtp), encoded by FIEJCOKB_03889 or FIEJCOKB_01064.
- GTP(4-) + water => guanosine + triphosphate(4-) in the cytosol. Nucleoside triphosphate tripolyhydrolase, encoded by FIEJCOKB_03816.
- ATP(4-) + guanosine => ADP(3-) + guanosine 5'-monophosphate(2-) + hydron in the cytosol. guanosine kinase (EC 2.7.1.73), encoded by FIEJCOKB_03506.
- GTP(4-) + water => GDP(3-) + hydron + hydrogenphosphate in the cytosol. nucleoside-triphosphatase (GTP) (EC 3.6.1.15, 3.6.1.5, 3.6.5.1), encoded by FIEJCOKB_04290 or FIEJCOKB_04043 or FIEJCOKB_01120 or FIEJCOKB_01620 or FIEJCOKB_00118 or FIEJCOKB_04278.
- GTP(4-) => 3',5'-cyclic GMP(1-) + diphosphate(3-) in the cytosol. guanylate cyclase (EC 4.6.1.1, 4.6.1.2), no gene assigned.
- 3',5'-cyclic GMP(1-) + water => guanosine 5'-monophosphate(2-) + hydron in the cytosol. 3',5'-cyclic-nucleotide phosphodiesterase (EC 3.1.4.17, 3.1.4.35), encoded by FIEJCOKB_02356.
- 2 GTP(4-) => c-di-GMP(2-) + 2 diphosphate(3-) in the cytosol. diguanylate cyclase, encoded by FIEJCOKB_02434 or FIEJCOKB_02096 or FIEJCOKB_02320 or FIEJCOKB_02886 or ((FIEJCOKB_01720 and FIEJCOKB_03596) and FIEJCOKB_01883).
- water + inosine => hypoxanthine + D-ribofuranose in the cytosol. Inosine hydrolase (EC 3.2.2.1, 3.2.2.2, 3.2.2.8), encoded by FIEJCOKB_03963.
- adenine + 5-O-phosphonato-alpha-D-ribofuranosyl diphosphate(5-) => adenosine 5'-monophosphate(2-) + diphosphate(3-) in the cytosol. adenine phosphoribosyltransferase (EC 2.4.2.7, 2.4.2.8), encoded by FIEJCOKB_03514.
- adenosine 5'-monophosphate(2-) + water => adenosine + hydrogenphosphate in the cytosol. 5'-nucleotidase (AMP) (EC 3.1.3.5), encoded by FIEJCOKB_01100 or FIEJCOKB_00323 or FIEJCOKB_03331.
- adenosine + ATP(4-) => ADP(3-) + adenosine 5'-monophosphate(2-) + hydron in the cytosol. adenosine kinase (EC 2.7.1.20, 2.7.1.74), encoded by FIEJCOKB_03509.
- adenosine 5'-monophosphate(2-) + water => adenine + D-ribofuranose 5-phosphate(2-) in the cytosol. AMP nucleosidase (EC 3.2.2.4), encoded by FIEJCOKB_01843.
- water + xanthosine => D-ribofuranose + 7H-xanthine in the cytosol. Xanthosine hydrolase (EC 3.2.2.1), encoded by FIEJCOKB_03963.
- water + UDP(3-) => hydron + hydrogenphosphate + uridine 5'-monophosphate(2-) in the cytosol. nucleoside-diphosphatase (UDP) (EC 3.1.3.2, 3.6.1.5, 3.6.1.6), encoded by FIEJCOKB_00095.
- Reduced thioredoxin + UDP(3-) => Oxidized thioredoxin + dUDP(3-) + water in the cytosol. Ribonucleoside-diphosphate reductase (UDP), encoded by (FIEJCOKB_04733 and (FIEJCOKB_01559 and FIEJCOKB_01558)) or ((FIEJCOKB_01559 and FIEJCOKB_01558) and FIEJCOKB_01245).
- Glutaredoxin (reduced) + UDP(3-) => Glutaredoxin (oxidized) + dUDP(3-) + water in the cytosol. Ribonucleoside-diphosphate reductase (UDP) (glutaredoxin), encoded by (FIEJCOKB_03152 and (FIEJCOKB_01174 and FIEJCOKB_01173)) or ((FIEJCOKB_01174 and FIEJCOKB_01173) and FIEJCOKB_00099) or ((FIEJCOKB_01174 and FIEJCOKB_01173) and FIEJCOKB_02237) or ((FIEJCOKB_01174 and FIEJCOKB_01173) and FIEJCOKB_02853).
- P(1),P(5)-bis(5'-adenosyl) pentaphosphate(5-) + water => ADP(3-) + ATP(4-) + 2 hydron in the cytosol. Ap5A hydrolase (EC 3.6.1.61), encoded by FIEJCOKB_03940.
- ATP(4-) + water => adenosine 5'-monophosphate(2-) + hydron + diphosphate(3-) in the cytosol. Nucleoside triphosphate pyrophosphorylase (atp) (EC 3.6.1.8, 3.6.1.9), encoded by FIEJCOKB_01064 or FIEJCOKB_03048.
- ATP(4-) => 3',5'-cyclic AMP(1-) + diphosphate(3-) in the cytosol. adenylate cyclase (EC 4.6.1.1), encoded by FIEJCOKB_04707.
- 3',5'-cyclic AMP(1-) + water => adenosine 5'-monophosphate(2-) + hydron in the cytosol. 3',5'-cyclic-nucleotide phosphodiesterase (EC 3.1.4.17, 3.1.4.53), encoded by FIEJCOKB_02356 or FIEJCOKB_00677.
- P(1),P(4)-bis(5'-guanosyl) tetraphosphate(4-) + water => 2 GDP(3-) + 2 hydron in the cytosol. Gp4G hydrolase, encoded by FIEJCOKB_03940.
- GTP(4-) + water => GDP(3-) + hydron + hydrogenphosphate in the periplasm. nucleoside-triphosphatase (GTP) (periplasm) (EC 3.6.1.15, 3.6.1.5, 3.6.5.1), encoded by FIEJCOKB_02920.
- 2'-deoxyguanosine 5'-monophosphate(2-) + water => 2'-deoxyguanosine + hydrogenphosphate in the periplasm. 5'-nucleotidase (dGMP) (EC 3.1.3.5, 3.1.3.89), encoded by FIEJCOKB_04415 or FIEJCOKB_03503.
- 2',3'-cyclic UMP(1-) + water => 3'-UMP(2-) + hydron in the periplasm. 2',3'-cyclic-nucleotide phosphodiesterase (UMP) (periplasm) (EC 3.1.4.16), encoded by FIEJCOKB_04230.
- 3'-UMP(2-) + water => hydrogenphosphate + uridine in the periplasm. 3'-nucleotidase (UMP) (periplasm) (EC 3.1.3.6), encoded by FIEJCOKB_04230 or FIEJCOKB_03598.
- 2',3'-cyclic CMP(1-) + water => 3'-CMP(2-) + hydron in the periplasm. 2',3'-cyclic-nucleotide phosphodiesterase (CMP) (periplasm) (EC 3.1.4.16), encoded by FIEJCOKB_04230.
- 3'-CMP(2-) + water => cytidine + hydrogenphosphate in the periplasm. 3'-nucleotidase (CMP) (periplasm) (EC 3.1.3.6), encoded by FIEJCOKB_04230 or FIEJCOKB_03598 or FIEJCOKB_03598.
- 2',3'-cyclic GMP(1-) + water => guanosine 3'-monophosphate(2-) + hydron in the periplasm. 2',3'-cyclic-nucleotide phosphodiesterase (GMP) (periplasm) (EC 3.1.4.16), encoded by FIEJCOKB_04230.
- guanosine 3'-monophosphate(2-) + water => guanosine + hydrogenphosphate in the periplasm. 3'-nucleotidase (GMP) (periplasm) (EC 3.1.3.6), encoded by FIEJCOKB_04230 or FIEJCOKB_03598.
- water + 5'-xanthylate(2-) => hydrogenphosphate + xanthosine in the periplasm. 5'-nucleotidase (XMP) (EC 3.1.3.5), encoded by FIEJCOKB_04415 or FIEJCOKB_03503.
- dUMP(2-) + water => 2'-deoxyuridine + hydrogenphosphate in the periplasm. 5'-nucleotidase (dUMP) (EC 3.1.3.5, 3.1.3.89), encoded by FIEJCOKB_03503 or FIEJCOKB_04415.
- water + uridine 5'-monophosphate(2-) => hydrogenphosphate + uridine in the periplasm. 5'-nucleotidase (UMP) (EC 3.1.3.5), encoded by FIEJCOKB_04415 or FIEJCOKB_03503 or FIEJCOKB_03598.
- 2'-deoxycytosine 5'-monophosphate(2-) + water => 2'-deoxycytidine + hydrogenphosphate in the periplasm. 5'-nucleotidase (dCMP) (EC 3.1.3.5, 3.1.3.89), encoded by FIEJCOKB_03503 or FIEJCOKB_04415.
- cytidine 5'-monophosphate(2-) + water => cytidine + hydrogenphosphate in the periplasm. 5'-nucleotidase (CMP) (EC 3.1.3.5, 3.1.3.91), encoded by FIEJCOKB_03503 or FIEJCOKB_04415 or FIEJCOKB_03598.
- dTMP(2-) + water => hydrogenphosphate + thymidine in the periplasm. 5'-nucleotidase (dTMP) (EC 3.1.3.35, 3.1.3.5, 3.1.3.89), encoded by FIEJCOKB_04415 or FIEJCOKB_03503.
- 2'-deoxyadenosine 5'-monophosphate(2-) + water => 2'-deoxyadenosine + hydrogenphosphate in the periplasm. 5'-nucleotidase (dAMP) (EC 3.1.3.5, 3.1.3.89), encoded by FIEJCOKB_03503 or FIEJCOKB_04415.
- adenosine 5'-monophosphate(2-) + water => adenosine + hydrogenphosphate in the periplasm. 5'-nucleotidase (AMP) (EC 3.1.3.5), encoded by FIEJCOKB_03503 or FIEJCOKB_04415 or FIEJCOKB_03598.
- guanosine 5'-monophosphate(2-) + water => guanosine + hydrogenphosphate in the periplasm. 5'-nucleotidase (GMP) (EC 3.1.3.5), encoded by FIEJCOKB_03503 or FIEJCOKB_04415 or FIEJCOKB_03598.
- 2'-deoxyinosine 5'-phosphate(2-) + water => 2'-deoxyinosine + hydrogenphosphate in the periplasm. 5'-nucleotidase (dIMP) (periplasm), encoded by FIEJCOKB_03503 or FIEJCOKB_04415.
- 2',3'-cyclic AMP(1-) + water => 3'-AMP(2-) + hydron in the periplasm. 2',3'-cyclic-nucleotide phosphodiesterase (AMP) (periplasm) (EC 3.1.4.16), encoded by FIEJCOKB_04230.
- 3'-AMP(2-) + water => adenosine + hydrogenphosphate in the periplasm. 3'-nucleotidase (AMP) (periplasm) (EC 3.1.3.6), encoded by FIEJCOKB_04230 or FIEJCOKB_03598.
- water + IMP(2-) => inosine + hydrogenphosphate in the periplasm. 5'-nucleotidase (IMP) (EC 3.1.3.5, 3.1.3.99), encoded by FIEJCOKB_03503 or FIEJCOKB_04415.
- pGpG(3-) + water => 2 guanosine 5'-monophosphate(2-) + hydron in the cytosol. linear diguanylate phosphodiesterase, encoded by FIEJCOKB_02486.